AGORA2 Acinetobacter baumannii AB 2007 09 110 01 7: Glycerophospholipid metabolism (part 2 of 2)
Organism: Acinetobacter baumannii AB 2007 09 110 01 7
182 reactions and 24 genes.

- 1-isotetradecanoyl-sn-glycerol 3-phosphate (12-methyl-tridecanoyl, iso-C14) + fa1coa,Iso-C14:0 CoA Isotetradecanoyl-CoA -> CoA + H+ + 1,2-diisotetradecanoyl-sn-glycerol 3-phosphate (12-methyl-tridecanoyl, iso-C14) in the cytosol. isotetradecanoyl-1-acylglycerol-3-phosphate O-acyltransferase (EC 2.3.1.51), encoded by B748_RS0101455 or B748_RS0111480. MetaNetX MNXR28673.
- CTP + H+ + 1,2-diisotetradecanoyl-sn-glycerol 3-phosphate (12-methyl-tridecanoyl, iso-C14) -> CDP-1,2-diisotetradecanoylglycerol (12-methyl-tridecanoyl, iso-C14) + Diphosphate in the cytosol. isotetradecanoyl-phosphatidate cytidylyltransferase (EC 2.7.7.41), encoded by B748_RS0114510. MetaNetX MNXR80503.
- CDP-1,2-diisotetradecanoylglycerol (12-methyl-tridecanoyl, iso-C14) + Glycerol 3-phosphate -> CMP + H+ + Phosphatidylglycerophosphate (12-methyltridecanoyl, iso-C14) in the cytosol. isotetradecanoyl-CDPdiacylglycerolsn-glycerol-3-phosphate 3-phosphatidyltransferase (EC 2.7.8.5), encoded by B748_RS0100895. MetaNetX MNXR28718.
- H2O + Phosphatidylglycerophosphate (12-methyltridecanoyl, iso-C14) -> Phosphatidylglycerol (12-methyltridecanoyl, iso-C14) + phosphate in the cytosol. isotetradecanoyl-Phosphatidylglycerophosphate phosphohydrolase (EC 3.1.3.27), encoded by B748_RS0117790. MetaNetX MNXR28724.
- CDP-1,2-diisotetradecanoylglycerol (12-methyl-tridecanoyl, iso-C14) + L-serine -> CMP + H+ + Phosphatidylserine (12-methyl-tridecanoyl, iso-C14) in the cytosol. isotetradecanoyl-CDPdiacylglycerol-serine O-phosphatidyltransferase (EC 2.7.8.8), encoded by B748_RS0117200. MetaNetX MNXR28685.
- H+ + Phosphatidylserine (12-methyl-tridecanoyl, iso-C14) -> CO2 + Phosphatidylethanolamine (12-methyl-tridecanoyl, iso-C14) in the cytosol. isotetradecanoyl-phosphatidylserine decarboxylase (EC 4.1.1.65), encoded by B748_RS0117850. MetaNetX MNXR28691.
- Glycerol 3-phosphate + H+ + fa3coa,Iso-C15:0 CoA Isopentadecanoyl-CoA -> 1-isopentadecanoyl-sn-glycerol 3-phosphate (13-methyl-tetradecanoyl, iso-C15) + CoA in the cytosol. isopentadecanoyl-glycerol-3-phosphate O-acyltransferase (EC 2.3.1.15), encoded by B748_RS0118750. MetaNetX MNXR28665.
- 1-isopentadecanoyl-sn-glycerol 3-phosphate (13-methyl-tetradecanoyl, iso-C15) + fa3coa,Iso-C15:0 CoA Isopentadecanoyl-CoA -> CoA + H+ + 1,2-diisopentadecanoyl-sn-glycerol 3-phosphate (13-methyl-tetradecanoyl, iso-C15) in the cytosol. isopentadecanoyl-1-acylglycerol-3-phosphate O-acyltransferase (EC 2.3.1.51), encoded by B748_RS0101455 or B748_RS0111480. MetaNetX MNXR28674.
- CTP + H+ + 1,2-diisopentadecanoyl-sn-glycerol 3-phosphate (13-methyl-tetradecanoyl, iso-C15) -> CDP-1,2-diisopentadecanoylglycerol (13-methyl-tetradecanoyl, iso-C15) + Diphosphate in the cytosol. isopentadecanoyl-phosphatidate cytidylyltransferase (EC 2.7.7.41), encoded by B748_RS0114510. MetaNetX MNXR80504.
- CDP-1,2-diisopentadecanoylglycerol (13-methyl-tetradecanoyl, iso-C15) + Glycerol 3-phosphate -> CMP + H+ + Phosphatidylglycerophosphate (13-methyltetradecanoyl, iso-C15) in the cytosol. isopentadecanoyl-CDPdiacylglycerolsn-glycerol-3-phosphate 3-phosphatidyltransferase (EC 2.7.8.5), encoded by B748_RS0100895. MetaNetX MNXR28719.
- H2O + Phosphatidylglycerophosphate (13-methyltetradecanoyl, iso-C15) -> Phosphatidylglycerol (13-methyltetradecanoyl, iso-C15) + phosphate in the cytosol. isopentadecanoyl-Phosphatidylglycerophosphate phosphohydrolase (EC 3.1.3.27), encoded by B748_RS0117790. MetaNetX MNXR28725.
- CDP-1,2-diisopentadecanoylglycerol (13-methyl-tetradecanoyl, iso-C15) + L-serine -> CMP + H+ + Phosphatidylserine (13-methyl-tetradecanoyl, iso-C15) in the cytosol. isopentadecanoyl-CDPdiacylglycerol-serine O-phosphatidyltransferase (EC 2.7.8.8), encoded by B748_RS0117200. MetaNetX MNXR28686.
- H+ + Phosphatidylserine (13-methyl-tetradecanoyl, iso-C15) -> CO2 + Phosphatidylethanolamine (13-methyl-tetradecanoyl, iso-C15) in the cytosol. isopentadecanoyl-phosphatidylserine decarboxylase (EC 4.1.1.65), encoded by B748_RS0117850. MetaNetX MNXR28692.
- Glycerol 3-phosphate + H+ + fa6coa,Iso-C16:0 CoA Isohexadecanoyl-CoA -> 1-isohexadecanoyl-sn-glycerol 3-phosphate (14-methyl-pentadecanoyl, iso-C16) + CoA in the cytosol. isohexadecanoyl-glycerol-3-phosphate O-acyltransferase (EC 2.3.1.15), encoded by B748_RS0118750. MetaNetX MNXR28667.
- 1-isohexadecanoyl-sn-glycerol 3-phosphate (14-methyl-pentadecanoyl, iso-C16) + fa6coa,Iso-C16:0 CoA Isohexadecanoyl-CoA -> CoA + H+ + 1,2-diisohexadecanoyl-sn-glycerol 3-phosphate (14-methyl-pentadecanoyl, iso-C16) in the cytosol. isohexadecanoyl-1-acylglycerol-3-phosphate O-acyltransferase (EC 2.3.1.51), encoded by B748_RS0111480 or B748_RS0101455. MetaNetX MNXR28676.
- CTP + H+ + 1,2-diisohexadecanoyl-sn-glycerol 3-phosphate (14-methyl-pentadecanoyl, iso-C16) -> CDP-1,2-diisohexadecanoylglycerol (14-methyl-pentadecanoyl, iso-C16) + Diphosphate in the cytosol. isohexadecanoyl-phosphatidate cytidylyltransferase (EC 2.7.7.41), encoded by B748_RS0114510. MetaNetX MNXR80506.
- CDP-1,2-diisohexadecanoylglycerol (14-methyl-pentadecanoyl, iso-C16) + Glycerol 3-phosphate -> CMP + H+ + Phosphatidylglycerophosphate (14-methylpentadecanoyl, iso-C16) in the cytosol. isohexadecanoyl-CDPdiacylglycerolsn-glycerol-3-phosphate 3-phosphatidyltransferase (EC 2.7.8.5), encoded by B748_RS0100895. MetaNetX MNXR28721.
- H2O + Phosphatidylglycerophosphate (14-methylpentadecanoyl, iso-C16) -> Phosphatidylglycerol (14-methylpentadecanoyl, iso-C16) + phosphate in the cytosol. isohexadecanoyl-Phosphatidylglycerophosphate phosphohydrolase (EC 3.1.3.27), encoded by B748_RS0117790. MetaNetX MNXR28727.
- CDP-1,2-diisohexadecanoylglycerol (14-methyl-pentadecanoyl, iso-C16) + L-serine -> CMP + H+ + Phosphatidylserine (14-methyl-pentadecanoyl, iso-C16) in the cytosol. isohexadecanoyl-CDPdiacylglycerol-serine O-phosphatidyltransferase (EC 2.7.8.8), encoded by B748_RS0117200. MetaNetX MNXR28688.
- H+ + Phosphatidylserine (14-methyl-pentadecanoyl, iso-C16) -> CO2 + Phosphatidylethanolamine (14-methyl-pentadecanoyl, iso-C16) in the cytosol. isohexadecanoyl-phosphatidylserine decarboxylase (EC 4.1.1.65), encoded by B748_RS0117850. MetaNetX MNXR28694.
- Glycerol 3-phosphate + fa11coa, Iso-C17:0 CoA Isoheptadecanoyl-CoA -> 1-isoheptadecanoyl-sn-glycerol 3-phosphate (15-methyl-hexadecanoyl, iso-C17) + CoA in the cytosol. isoheptadecanoyl-glycerol-3-phosphate O-acyltransferase (EC 2.3.1.15), encoded by B748_RS0118750. MetaNetX MNXR28662.
- 1-isoheptadecanoyl-sn-glycerol 3-phosphate (15-methyl-hexadecanoyl, iso-C17) + fa11coa, Iso-C17:0 CoA Isoheptadecanoyl-CoA -> CoA + 1,2-diisoheptadecanoyl-sn-glycerol 3-phosphate (15-methyl-hexadecanoyl, iso-C17) in the cytosol. isoheptadecanoyl-1-acylglycerol-3-phosphate O-acyltransferase (EC 2.3.1.51), encoded by B748_RS0101455 or B748_RS0111480. MetaNetX MNXR28672.
- CTP + H+ + 1,2-diisoheptadecanoyl-sn-glycerol 3-phosphate (15-methyl-hexadecanoyl, iso-C17) -> CDP-1,2-diisoheptadecanoylglycerol (15-methyl-hexadecanoyl, iso-C17) + Diphosphate in the cytosol. isoheptadecanoyl-phosphatidate cytidylyltransferase (EC 2.7.7.41), encoded by B748_RS0114510. MetaNetX MNXR80501.
- CDP-1,2-diisoheptadecanoylglycerol (15-methyl-hexadecanoyl, iso-C17) + Glycerol 3-phosphate -> CMP + H+ + Phosphatidylglycerophosphate (15-methyl-hexadecanoyl, iso-C17) in the cytosol. isoheptadecanoyl-CDPdiacylglycerolsn-glycerol-3-phosphate 3-phosphatidyltransferase (EC 2.7.8.5), encoded by B748_RS0100895. MetaNetX MNXR28716.
- H2O + Phosphatidylglycerophosphate (15-methyl-hexadecanoyl, iso-C17) -> Phosphatidylglycerol (15-methyl-hexadecanoyl, iso-C17) + phosphate in the cytosol. isoheptadecanoyl-Phosphatidylglycerophosphate phosphohydrolase (EC 3.1.3.27), encoded by B748_RS0117790. MetaNetX MNXR28722.
- CDP-1,2-diisoheptadecanoylglycerol (15-methyl-hexadecanoyl, iso-C17) + L-serine -> CMP + H+ + Phosphatidylserine (15-methyl-hexadecanoyl, iso-C17) in the cytosol. isoheptadecanoyl-CDPdiacylglycerol-serine O-phosphatidyltransferase (EC 2.7.8.8), encoded by B748_RS0117200. MetaNetX MNXR28683.
- H+ + Phosphatidylserine (15-methyl-hexadecanoyl, iso-C17) -> CO2 + Phosphatidylethanolamine (15-methyl-hexadecanoyl, iso-C17) in the cytosol. isoheptadecanoyl-phosphatidylserine decarboxylase (EC 4.1.1.65), encoded by B748_RS0117850. MetaNetX MNXR28689.
- Glycerol 3-phosphate + NAD+ <-> Dihydroxyacetone phosphate + H+ + NADH in the cytosol. Glycerol-3-Phosphate Dehydrogenase (NAD) (EC 1.1.1.94), encoded by B748_RS0110365. MetaNetX MNXR2438.
- Dihydroxyacetone phosphate + H2O -> glycerone + phosphate in the cytosol. Alkaline Phosphatase (EC 3.1.3.1), encoded by B748_RS0113185. MetaNetX MNXR662.
- Glycerol 3-phosphate + NADP+ -> Dihydroxyacetone phosphate + H+ + NADPH in the cytosol. glycerol-3-phosphate dehydrogenase (NADP) (EC 1.1.1.94), encoded by B748_RS0110365. Rhea 11099; KEGG R00844; MetaNetX MNXR99877.
- Glycerol 3-phosphate + Ubiquinone-8 -> Dihydroxyacetone phosphate + Ubiquinol-8 in the cytosol. glycerol-3-phosphate dehydrogenase (ubiquinone-8) (EC 1.1.99.5), encoded by B748_RS0114425. MetaNetX MNXR69074.
- Glycerol 3-phosphate + Menaquinone 8 -> Dihydroxyacetone phosphate + Menaquinol 8 in the cytosol. glycerol-3-phosphate dehydrogenase (menaquinone-8) (EC 1.1.99.5), encoded by B748_RS0114425. MetaNetX MNXR26706.
- 2-Demethylmenaquinone 8 + Glycerol 3-phosphate -> 2-Demethylmenaquinol 8 + Dihydroxyacetone phosphate in the cytosol. glycerol-3-phosphate dehydrogenase (demethylmenaquinone-8) (EC 1.1.99.5), encoded by B748_RS0114425. MetaNetX MNXR69075.
- FAD + Glycerol 3-phosphate -> Dihydroxyacetone phosphate + FADH2 in the cytosol. glycerol 3 phosphate dehydrogenase FAD irreversible, encoded by B748_RS0114425.
- CDP-1,2-ditetradecanoylglycerol + L-serine -> CMP + H+ + phosphatidylserine (ditetradecanoyl, n-C14:0) in the cytosol. Phosphatidylserine syntase (n-C14:0) (EC 2.7.8.8), encoded by B748_RS0117200. MetaNetX MNXR69813.
- H+ + phosphatidylserine (ditetradecanoyl, n-C14:0) -> CO2 + phosphatidylethanolamine (ditetradecanoyl, n-C14:0) in the cytosol. Phosphatidylserine decarboxylase (n-C14:0) (EC 4.1.1.65), encoded by B748_RS0117850. MetaNetX MNXR69802.
- ATP + CoA + Pimelate -> AMP + Pimeloyl-CoA + Diphosphate in the cytosol. 6-carboxyhexanoate-CoA ligase (EC 6.2.1.14), no gene assigned. MetaNetX MNXR1141.
- 1,2-Diacyl-sn-glycerol (didodecanoyl, n-C12:0) + ATP -> ADP + H+ + 1,2-didodecanoyl-sn-glycerol 3-phosphate in the cytosol. diacylglycerol kinase (n-C12:0) (EC 2.7.1.107), encoded by B748_RS0109210. MetaNetX MNXR94179.
- 1,2-Diacyl-sn-glycerol (ditetradecanoyl, n-C14:0) + ATP -> ADP + H+ + 1,2-ditetradecanoyl-sn-glycerol 3-phosphate in the cytosol. diacylglycerol kinase (n-C14:0) (EC 2.7.1.107), encoded by B748_RS0109210. MetaNetX MNXR94180.
- 1,2-Diacyl-sn-glycerol (ditetradec-7-enoyl, n-C14:1) + ATP -> ADP + H+ + 1,2-ditetradec-7-enoyl-sn-glycerol 3-phosphate in the cytosol. diacylglycerol kinase (n-C14:1) (EC 2.7.1.107), encoded by B748_RS0109210. MetaNetX MNXR94181.
- 1,2-Diacyl-sn-glycerol (dihexadecanoyl, n-C16:0) + ATP -> ADP + H+ + 1,2-dihexadecanoyl-sn-glycerol 3-phosphate in the cytosol. diacylglycerol kinase (n-C16:0) (EC 2.7.1.107), encoded by B748_RS0109210. MetaNetX MNXR82117.
- 1,2-Diacyl-sn-glycerol (dihexadec-9-enoyl, n-C16:1) + ATP -> ADP + H+ + 1,2-dihexadec-9-enoyl-sn-glycerol 3-phosphate in the cytosol. diacylglycerol kinase (n-C16:1) (EC 2.7.1.107), encoded by B748_RS0109210. MetaNetX MNXR94182.
- 1,2-Diacyl-sn-glycerol (dioctadecanoyl, n-C18:0) + ATP -> ADP + H+ + 1,2-dioctadecanoyl-sn-glycerol 3-phosphate in the cytosol. diacylglycerol kinase (n-C18:0) (EC 2.7.1.107), encoded by B748_RS0109210. MetaNetX MNXR94183.
- 1,2-Diacyl-sn-glycerol (dioctadec-11-enoyl, n-C18:1) + ATP -> ADP + H+ + 1,2-dioctadec-11-enoyl-sn-glycerol 3-phosphate in the cytosol. diacylglycerol kinase (n-C18:1) (EC 2.7.1.107), encoded by B748_RS0109210. MetaNetX MNXR94184.
- sn-Glycero-3-phosphocholine + H2O -> Choline + Glycerol 3-phosphate + H+ in the cytosol. Glycerophosphodiester Phosphodiesterase (Glycerophosphocholine) (EC 3.1.4.2, 3.1.4.46), encoded by B748_RS0117955 or B748_RS0109220 or B748_RS0100520. Rhea 16064; KEGG R01030; MetaNetX MNXR100410.
- 1,2-Dianteisoheptadecanoyl-sn-glycerol + ATP -> ADP + H+ + 1,2-dianteisoheptadecanoyl-sn-glycerol 3-phosphate (14-methyl-hexadecanoyl, anteiso-C17) in the cytosol. anteisoheptadecanoyl-Diacylglycerol kinase (EC 2.7.1.107), encoded by B748_RS0109210. MetaNetX MNXR28711.
- 1,2-Dianteisopentadecanoyl-sn-glycerol + ATP -> ADP + H+ + 1,2-dianteisopentadecanoyl-sn-glycerol 3-phosphate (12-methyl-tetradecanoyl, anteiso-C15) in the cytosol. anteisopentadecanoyl-Diacylglycerol kinase (EC 2.7.1.107), encoded by B748_RS0109210. MetaNetX MNXR28714.
- 1,2-Diisoheptadecanoyl-sn-glycerol + ATP -> ADP + H+ + 1,2-diisoheptadecanoyl-sn-glycerol 3-phosphate (15-methyl-hexadecanoyl, iso-C17) in the cytosol. isoheptadecanoyl-Diacylglycerol kinase (EC 2.7.1.107), encoded by B748_RS0109210. MetaNetX MNXR28710.
- 1,2-Diisohexadecanoyl-sn-glycerol + ATP -> ADP + H+ + 1,2-diisohexadecanoyl-sn-glycerol 3-phosphate (14-methyl-pentadecanoyl, iso-C16) in the cytosol. isohexadecanoyl-Diacylglycerol kinase (EC 2.7.1.107), encoded by B748_RS0109210. MetaNetX MNXR28715.
- 1,2-Diisopentadecanoyl-sn-glycerol + ATP -> ADP + H+ + 1,2-diisopentadecanoyl-sn-glycerol 3-phosphate (13-methyl-tetradecanoyl, iso-C15) in the cytosol. isopentadecanoyl-Diacylglycerol kinase (EC 2.7.1.107), encoded by B748_RS0109210. MetaNetX MNXR28713.
- 1,2-Diisotetradecanoyl-sn-glycerol + ATP -> ADP + H+ + 1,2-diisotetradecanoyl-sn-glycerol 3-phosphate (12-methyl-tridecanoyl, iso-C14) in the cytosol. isotetradecanoyl-Diacylglycerol kinase (EC 2.7.1.107), encoded by B748_RS0109210. MetaNetX MNXR28712.
- 1-Acyl-sn-glycero-3-phosphoethanolamine (n-C12:0) + H2O -> laurate + sn-Glycero-3-phosphoethanolamine + H+ in the cytosol. Lysophospholipase L1 (2-acylglycerophosphoethanolamine, n-C12:0) (EC 3.1.1.5), encoded by B748_RS0116905 or B748_RS0100205 or B748_RS0108365 or B748_RS0117135. MetaNetX MNXR94194.
- sn-Glycero-3-phosphoethanolamine + H2O -> Ethanolamine + Glycerol 3-phosphate + H+ in the cytosol. Glycerophosphodiester phosphodiesterase (Glycerophosphoethanolamine) (EC 3.1.4.46), encoded by B748_RS0100520 or B748_RS0109220 or B748_RS0117955. MetaNetX MNXR2803.
- 1-Acyl-sn-glycero-3-phosphoethanolamine (n-C14:0) + H2O -> sn-Glycero-3-phosphoethanolamine + H+ + tetradecanoate (n-C14:0) in the cytosol. Lysophospholipase L1 (2-acylglycerophosphoethanolamine, n-C14:0) (EC 3.1.1.5), encoded by B748_RS0100205 or B748_RS0116905 or B748_RS0108365 or B748_RS0117135. MetaNetX MNXR3277.
- 1-Acyl-sn-glycero-3-phosphoethanolamine (n-C14:1) + H2O -> sn-Glycero-3-phosphoethanolamine + H+ + tetradecenoate (n-C14:1) in the cytosol. Lysophospholipase L1 (2-acylglycerophosphoethanolamine, n-C14:1) (EC 3.1.1.5), encoded by B748_RS0116905 or B748_RS0100205 or B748_RS0117135 or B748_RS0108365. MetaNetX MNXR94195.
- 1-Acyl-sn-glycero-3-phosphoethanolamine (n-C16:0) + H2O -> sn-Glycero-3-phosphoethanolamine + H+ + Hexadecanoate (n-C16:0) in the cytosol. Lysophospholipase L1 (2-acylglycerophosphoethanolamine, n-C16:0) (EC 3.1.1.5), encoded by B748_RS0116905 or B748_RS0100205 or B748_RS0117135 or B748_RS0108365. MetaNetX MNXR3279.
- 1-Acyl-sn-glycero-3-phosphoethanolamine (n-C16:1) + H2O -> sn-Glycero-3-phosphoethanolamine + H+ + Hexadecenoate (n-C16:1) in the cytosol. Lysophospholipase L1 (2-acylglycerophosphoethanolamine, n-C16:1) (EC 3.1.1.5), encoded by B748_RS0117135 or B748_RS0108365 or B748_RS0100205 or B748_RS0116905. MetaNetX MNXR94196.
- 1-Acyl-sn-glycero-3-phosphoethanolamine (n-C18:0) + H2O -> sn-Glycero-3-phosphoethanolamine + H+ + octadecanoate (n-C18:0) in the cytosol. Lysophospholipase L1 (2-acylglycerophosphoethanolamine, n-C18:0) (EC 3.1.1.5), encoded by B748_RS0117135 or B748_RS0108365 or B748_RS0100205 or B748_RS0116905. MetaNetX MNXR80382.
- 1-Acyl-sn-glycero-3-phosphoethanolamine (n-C18:1) + H2O -> sn-Glycero-3-phosphoethanolamine + H+ + octadecenoate (n-C18:1) in the cytosol. Lysophospholipase L1 (2-acylglycerophosphoethanolamine, n-C18:1) (EC 3.1.1.5), encoded by B748_RS0117135 or B748_RS0108365 or B748_RS0116905 or B748_RS0100205. MetaNetX MNXR80383.
- 1-Acyl-sn-glycero-3-phosphoglycerol (n-C12:0) + H2O -> laurate + Glycerophosphoglycerol + H+ in the cytosol. Lysophospholipase L1 (2-acylglycerophosphoglycerol, n-C12:0) (EC 3.1.1.5), encoded by B748_RS0117135 or B748_RS0108365 or B748_RS0100205 or B748_RS0116905. MetaNetX MNXR94197.
- Glycerophosphoglycerol + H2O -> Glycerol 3-phosphate + Glycerol + H+ in the cytosol. Glycerophosphodiester phosphodiesterase (Glycerophosphoglycerol) (EC 3.1.4.46), encoded by B748_RS0109220 or B748_RS0117955 or B748_RS0100520. MetaNetX MNXR69183.
- 1-Acyl-sn-glycero-3-phosphoglycerol (n-C14:0) + H2O -> Glycerophosphoglycerol + H+ + tetradecanoate (n-C14:0) in the cytosol. Lysophospholipase L1 (2-acylglycerophosphoglycerol, n-C14:0) (EC 3.1.1.5), encoded by B748_RS0100205 or B748_RS0116905 or B748_RS0117135 or B748_RS0108365. MetaNetX MNXR94198.
- 1-Acyl-sn-glycero-3-phosphoglycerol (n-C14:1) + H2O -> Glycerophosphoglycerol + H+ + tetradecenoate (n-C14:1) in the cytosol. Lysophospholipase L1 (2-acylglycerophosphoglycerol, n-C14:1) (EC 3.1.1.5), encoded by B748_RS0100205 or B748_RS0116905 or B748_RS0117135 or B748_RS0108365. MetaNetX MNXR94199.
- 1-Acyl-sn-glycero-3-phosphoglycerol (n-C16:0) + H2O -> Glycerophosphoglycerol + H+ + Hexadecanoate (n-C16:0) in the cytosol. Lysophospholipase L1 (2-acylglycerophosphoglycerol, n-C16:0) (EC 3.1.1.5), encoded by B748_RS0100205 or B748_RS0116905 or B748_RS0108365 or B748_RS0117135. MetaNetX MNXR94200.
- 1-Acyl-sn-glycero-3-phosphoglycerol (n-C16:1) + H2O -> Glycerophosphoglycerol + H+ + Hexadecenoate (n-C16:1) in the cytosol. Lysophospholipase L1 (2-acylglycerophosphoglycerol, n-C16:1) (EC 3.1.1.5), encoded by B748_RS0108365 or B748_RS0117135 or B748_RS0116905 or B748_RS0100205. MetaNetX MNXR94201.
- 1-Acyl-sn-glycero-3-phosphoglycerol (n-C18:0) + H2O -> Glycerophosphoglycerol + H+ + octadecanoate (n-C18:0) in the cytosol. Lysophospholipase L1 (2-acylglycerophosphoglycerol, n-C18:0) (EC 3.1.1.5), encoded by B748_RS0100205 or B748_RS0116905 or B748_RS0108365 or B748_RS0117135. MetaNetX MNXR94202.
- 1-Acyl-sn-glycero-3-phosphoglycerol (n-C18:1) + H2O -> Glycerophosphoglycerol + H+ + octadecenoate (n-C18:1) in the cytosol. Lysophospholipase L1 (2-acylglycerophosphoglycerol, n-C18:1) (EC 3.1.1.5), encoded by B748_RS0108365 or B748_RS0117135 or B748_RS0100205 or B748_RS0116905. MetaNetX MNXR69346.
- 2-dodecanoyl-sn-glycerol 3-phosphate + H2O -> laurate + Glycerol 3-phosphate + 2 H+ in the cytosol. Lysophospholipase L2 (2-acylglycerophosphotidate, n-C12:0) (EC 3.1.1.5), encoded by B748_RS0100205 or B748_RS0116905 or B748_RS0117135 or B748_RS0108365. MetaNetX MNXR69347.
- 2-tetradecanoyl-sn-glycerol 3-phosphate + H2O -> Glycerol 3-phosphate + 2 H+ + tetradecanoate (n-C14:0) in the cytosol. Lysophospholipase L2 (2-acylglycerophosphotidate, n-C14:0) (EC 3.1.1.5), encoded by B748_RS0108365 or B748_RS0117135 or B748_RS0116905 or B748_RS0100205. MetaNetX MNXR69348.
- 2-tetradec-7-enoyl-sn-glycerol 3-phosphate + H2O -> Glycerol 3-phosphate + 2 H+ + tetradecenoate (n-C14:1) in the cytosol. Lysophospholipase L2 (2-acylglycerophosphotidate, n-C14:1) (EC 3.1.1.5), encoded by B748_RS0100205 or B748_RS0116905 or B748_RS0117135 or B748_RS0108365. MetaNetX MNXR69349.
- 2-hexadecanoyl-sn-glycerol 3-phosphate + H2O -> Glycerol 3-phosphate + 2 H+ + Hexadecanoate (n-C16:0) in the cytosol. Lysophospholipase L2 (2-acylglycerophosphotidate, n-C16:0) (EC 3.1.1.5), encoded by B748_RS0100205 or B748_RS0116905 or B748_RS0108365 or B748_RS0117135. MetaNetX MNXR83224.
- 2-hexadec-9-enoyl-sn-glycerol 3-phosphate + H2O -> Glycerol 3-phosphate + 2 H+ + Hexadecenoate (n-C16:1) in the cytosol. Lysophospholipase L2 (2-acylglycerophosphotidate, n-C16:1) (EC 3.1.1.5), encoded by B748_RS0116905 or B748_RS0100205 or B748_RS0108365 or B748_RS0117135. MetaNetX MNXR80385.
- 2-octadecanoyl-sn-glycerol 3-phosphate + H2O -> Glycerol 3-phosphate + 2 H+ + octadecanoate (n-C18:0) in the cytosol. Lysophospholipase L2 (2-acylglycerophosphotidate, n-C18:0) (EC 3.1.1.5), encoded by B748_RS0100205 or B748_RS0116905 or B748_RS0117135 or B748_RS0108365. MetaNetX MNXR83225.
- 2-octadec-11-enoyl-sn-glycerol 3-phosphate + H2O -> Glycerol 3-phosphate + 2 H+ + octadecenoate (n-C18:1) in the cytosol. Lysophospholipase L2 (2-acylglycerophosphotidate, n-C18:1) (EC 3.1.1.5), encoded by B748_RS0100205 or B748_RS0116905 or B748_RS0108365 or B748_RS0117135. MetaNetX MNXR69352.
- 2-Acyl-sn-glycero-3-phosphoethanolamine (n-C12:0) + H2O -> laurate + sn-Glycero-3-phosphoethanolamine + H+ in the cytosol. Lysophospholipase L2 (2-acylglycerophosphoethanolamine, n-C12:0) (EC 3.1.1.5), encoded by B748_RS0116905 or B748_RS0100205 or B748_RS0117135 or B748_RS0108365. MetaNetX MNXR94217.
- 2-Acyl-sn-glycero-3-phosphoethanolamine (n-C14:0) + H2O -> sn-Glycero-3-phosphoethanolamine + H+ + tetradecanoate (n-C14:0) in the cytosol. Lysophospholipase L2 (2-acylglycerophosphoethanolamine, n-C14:0) (EC 3.1.1.5), encoded by B748_RS0108365 or B748_RS0117135 or B748_RS0116905 or B748_RS0100205. MetaNetX MNXR3312.
- 2-Acyl-sn-glycero-3-phosphoethanolamine (n-C14:1) + H2O -> sn-Glycero-3-phosphoethanolamine + H+ + tetradecenoate (n-C14:1) in the cytosol. Lysophospholipase L2 (2-acylglycerophosphoethanolamine, n-C14:1) (EC 3.1.1.5), encoded by B748_RS0117135 or B748_RS0108365 or B748_RS0116905 or B748_RS0100205. MetaNetX MNXR94218.
- 2-Acyl-sn-glycero-3-phosphoethanolamine (n-C16:0) + H2O -> sn-Glycero-3-phosphoethanolamine + H+ + Hexadecanoate (n-C16:0) in the cytosol. Lysophospholipase L2 (2-acylglycerophosphoethanolamine, n-C16:0) (EC 3.1.1.5), encoded by B748_RS0117135 or B748_RS0108365 or B748_RS0116905 or B748_RS0100205. MetaNetX MNXR69370.
- 2-Acyl-sn-glycero-3-phosphoethanolamine (n-C16:1) + H2O -> sn-Glycero-3-phosphoethanolamine + H+ + Hexadecenoate (n-C16:1) in the cytosol. Lysophospholipase L2 (2-acylglycerophosphoethanolamine, n-C16:1) (EC 3.1.1.5), encoded by B748_RS0117135 or B748_RS0108365 or B748_RS0100205 or B748_RS0116905. MetaNetX MNXR94219.
- 2-Acyl-sn-glycero-3-phosphoethanolamine (n-C18:0) + H2O -> sn-Glycero-3-phosphoethanolamine + H+ + octadecanoate (n-C18:0) in the cytosol. Lysophospholipase L2 (2-acylglycerophosphoethanolamine, n-C18:0) (EC 3.1.1.5), encoded by B748_RS0116905 or B748_RS0100205 or B748_RS0108365 or B748_RS0117135. MetaNetX MNXR69371.
- 2-Acyl-sn-glycero-3-phosphoethanolamine (n-C18:1) + H2O -> sn-Glycero-3-phosphoethanolamine + H+ + octadecenoate (n-C18:1) in the cytosol. Lysophospholipase L2 (2-acylglycerophosphoethanolamine, n-C18:1) (EC 3.1.1.5), encoded by B748_RS0100205 or B748_RS0116905 or B748_RS0108365 or B748_RS0117135. MetaNetX MNXR94220.
- 2-Acyl-sn-glycero-3-phosphoglycerol (n-C12:0) + H2O -> laurate + Glycerophosphoglycerol + H+ in the cytosol. Lysophospholipase L2 (2-acylglycerophosphoglycerol, n-C12:0) (EC 3.1.1.5), encoded by B748_RS0100205 or B748_RS0116905 or B748_RS0108365 or B748_RS0117135. MetaNetX MNXR94221.
- 2-Acyl-sn-glycero-3-phosphoglycerol (n-C14:0) + H2O -> Glycerophosphoglycerol + H+ + tetradecanoate (n-C14:0) in the cytosol. Lysophospholipase L2 (2-acylglycerophosphoglycerol, n-C14:0) (EC 3.1.1.5), encoded by B748_RS0100205 or B748_RS0116905 or B748_RS0108365 or B748_RS0117135. MetaNetX MNXR94222.
- 2-Acyl-sn-glycero-3-phosphoglycerol (n-C14:1) + H2O -> Glycerophosphoglycerol + H+ + tetradecenoate (n-C14:1) in the cytosol. Lysophospholipase L2 (2-acylglycerophosphoglycerol, n-C14:1) (EC 3.1.1.5), encoded by B748_RS0100205 or B748_RS0116905 or B748_RS0117135 or B748_RS0108365. MetaNetX MNXR94223.
- 2-Acyl-sn-glycero-3-phosphoglycerol (n-C16:0) + H2O -> Glycerophosphoglycerol + H+ + Hexadecanoate (n-C16:0) in the cytosol. Lysophospholipase L2 (2-acylglycerophosphoglycerol, n-C16:0) (EC 3.1.1.5), encoded by B748_RS0108365 or B748_RS0117135 or B748_RS0100205 or B748_RS0116905. MetaNetX MNXR94224.
- 2-Acyl-sn-glycero-3-phosphoglycerol (n-C16:1) + H2O -> Glycerophosphoglycerol + H+ + Hexadecenoate (n-C16:1) in the cytosol. Lysophospholipase L2 (2-acylglycerophosphoglycerol, n-C16:1) (EC 3.1.1.5), encoded by B748_RS0116905 or B748_RS0100205 or B748_RS0117135 or B748_RS0108365. MetaNetX MNXR94225.
- 2-Acyl-sn-glycero-3-phosphoglycerol (n-C18:0) + H2O -> Glycerophosphoglycerol + H+ + octadecanoate (n-C18:0) in the cytosol. Lysophospholipase L2 (2-acylglycerophosphoglycerol, n-C18:0) (EC 3.1.1.5), encoded by B748_RS0100205 or B748_RS0116905 or B748_RS0108365 or B748_RS0117135. MetaNetX MNXR94226.
- 2-Acyl-sn-glycero-3-phosphoglycerol (n-C18:1) + H2O -> Glycerophosphoglycerol + H+ + octadecenoate (n-C18:1) in the cytosol. Lysophospholipase L2 (2-acylglycerophosphoglycerol, n-C18:1) (EC 3.1.1.5), encoded by B748_RS0108365 or B748_RS0117135 or B748_RS0100205 or B748_RS0116905. MetaNetX MNXR94227.